UMP biosynthesis III in an organism or community that the file does not name
Subsystem of Mergem of  translated to metanetx (mergem v1.1.0) (natJimenez/eukaryo_methods), a genome-scale metabolic model of an organism or community that the file does not name. It holds 5 reactions and 3 genes.

reaction | equation | compartment | EC | gene rule | PMID
MNXR96485: carbamoyl phosphate synthetase | 2 ATP + L-glutamine + hydrogencarbonate + H2O -> L-glutamate + carbamoyl phosphate + 2 ADP + phosphate + 2 H+ | cytosol | - | gp_EGV__NINE____ONE____NINE____FOUR____TWO______FOUR____SIX______ONE__ or gp_EGV__NINE____FIVE____EIGHT____SEVEN____ONE______FOUR____SIX______ONE__ | -
MNXR96080: aspartate carbamoyltransferase | carbamoyl phosphate + L-aspartate <-> H+ + N-carbamoyl-L-aspartate + phosphate | cytosol | - | gp_EGV__NINE____FIVE____EIGHT____SEVEN____ONE______FOUR____SIX______ONE__ | -
MNXR97428: dihydroorotase | (S)-dihydroorotate + H2O <-> H+ + N-carbamoyl-L-aspartate | cytosol | - | gp_EGV__NINE____FIVE____EIGHT____SEVEN____ONE______FOUR____SIX______ONE__ | -
MNXR188600: orotate phosphoribosyltransferase | diphosphate + orotidine 5'-phosphate <-> 5-phospho-α-D-ribose 1-diphosphate + orotate | cytosol | - | gp_EGV__NINE____SIX____FOUR____ZERO____FIVE______FOUR____SIX______ONE__ | -
MNXR188594: orotidine-5'-phosphate decarboxylase | H+ + orotidine 5'-phosphate -> CO2 + UMP | cytosol | - | gp_EGV__NINE____SIX____FOUR____ZERO____FIVE______FOUR____SIX______ONE__ | -